# 2-Oxocarboxylic acid metabolism - Shewanella psychropiezotolerans
KEGG pathway spsh01210
Organism: Shewanella psychropiezotolerans (Prokaryotes > Bacteria > other Gammaproteobacteria > Shewanella)
Genes are placed on KEGG's reference pathway by orthology. The organism may not use every step.
Only part of this genome's gene assignments is listed here.
Class: Pathway map

## Valine/isoleucine biosynthesis, pyruvate => valine / 2-oxobutanoate => isoleucine (module M00019, complete in this genome)
1) Pyruvate => (S)-2-Acetolactate. (S)-2-Acetolactate + CO2 <=> 2 Pyruvate (R00226, EC 2.2.1.6). Catalysed by acetolactate synthase I/II/III large subunit: FM037_16955; acetolactate synthase I/III small subunit: ilvN (FM037_16960); acetolactate synthase II small subunit: ilvM (FM037_25330).
2) (S)-2-Acetolactate <=> 3-Hydroxy-3-methyl-2-oxobutanoic acid (R05071, EC 1.1.1.86). Catalysed by ketol-acid reductoisomerase: ilvC (FM037_25345).
3) 3-Hydroxy-3-methyl-2-oxobutanoic acid => (R)-2,3-Dihydroxy-3-methylbutanoate. (R)-2,3-Dihydroxy-3-methylbutanoate + NADP+ <=> 3-Hydroxy-3-methyl-2-oxobutanoic acid + NADPH + H+ (R04440, EC 1.1.1.86). Catalysed by ketol-acid reductoisomerase: ilvC.
- Alternative to steps 2-3: (S)-2-Acetolactate => (R)-2,3-Dihydroxy-3-methylbutanoate. (R)-2,3-Dihydroxy-3-methylbutanoate + NADP+ <=> (S)-2-Acetolactate + NADPH + H+ (R04439, EC 1.1.1.86). Catalysed by ketol-acid reductoisomerase: ilvC.
4) (R)-2,3-Dihydroxy-3-methylbutanoate => 3-Methyl-2-oxobutanoic acid. (R)-2,3-Dihydroxy-3-methylbutanoate <=> 3-Methyl-2-oxobutanoic acid + H2O (R04441, EC 4.2.1.9). Catalysed by dihydroxy-acid dehydratase: ilvD (FM037_25320).
5) 3-Methyl-2-oxobutanoic acid <=> L-Valine. L-Valine + 2-Oxoglutarate <=> 3-Methyl-2-oxobutanoic acid + L-Glutamate (R01214, EC 2.6.1.42). Catalysed by branched-chain amino acid aminotransferase: FM037_25325, FM037_25900.
6) New starting compound: 2-Oxobutanoate => (S)-2-Aceto-2-hydroxybutanoate. Pyruvate + 2-Oxobutanoate <=> (S)-2-Aceto-2-hydroxybutanoate + CO2 (R08648, EC 2.2.1.6). Catalysed by acetolactate synthase I/II/III large subunit: FM037_16955; acetolactate synthase I/III small subunit: ilvN; acetolactate synthase II small subunit: ilvM.
7) (S)-2-Aceto-2-hydroxybutanoate <=> (R)-3-Hydroxy-3-methyl-2-oxopentanoate (R05069, EC 1.1.1.86). Catalysed by ketol-acid reductoisomerase: ilvC.
8) (R)-3-Hydroxy-3-methyl-2-oxopentanoate => (R)-2,3-Dihydroxy-3-methylpentanoate. (R)-2,3-Dihydroxy-3-methylpentanoate + NADP+ <=> (R)-3-Hydroxy-3-methyl-2-oxopentanoate + NADPH + H+ (R05068, EC 1.1.1.86). Catalysed by ketol-acid reductoisomerase: ilvC.
9) (R)-2,3-Dihydroxy-3-methylpentanoate => (S)-3-Methyl-2-oxopentanoic acid. (R)-2,3-Dihydroxy-3-methylpentanoate <=> (S)-3-Methyl-2-oxopentanoic acid + H2O (R05070, EC 4.2.1.9). Catalysed by dihydroxy-acid dehydratase: ilvD.
10) (S)-3-Methyl-2-oxopentanoic acid <=> L-Isoleucine. L-Isoleucine + 2-Oxoglutarate <=> (S)-3-Methyl-2-oxopentanoic acid + L-Glutamate (R02199, EC 2.6.1.42). Catalysed by branched-chain amino acid aminotransferase: FM037_25325, FM037_25900.

## Citrate cycle, first carbon oxidation, oxaloacetate => 2-oxoglutarate (module M00010, complete in this genome)
1) Oxaloacetate + Acetyl-CoA => Citrate. Citrate + CoA <=> Acetyl-CoA + H2O + Oxaloacetate (R00351, EC 2.3.3.1, 2.3.3.5). Catalysed by citrate synthase: FM037_17810; 2-methylcitrate synthase: prpC (FM037_19685).
2) Citrate => Isocitrate. Citrate <=> cis-Aconitate + H2O (R01325, EC 4.2.1.3). Catalysed by aconitate hydratase 2 / 2-methylisocitrate dehydratase: acnB (FM037_01775). Then: Isocitrate <=> cis-Aconitate + H2O (R01900, EC 4.2.1.3). Catalysed by aconitate hydratase 2 / 2-methylisocitrate dehydratase: acnB. Alternatively: Citrate <=> Isocitrate (R01324, EC 4.2.1.3). Catalysed by aconitate hydratase 2 / 2-methylisocitrate dehydratase: acnB.
3) Isocitrate => 2-Oxoglutarate. Isocitrate + NADP+ <=> Oxalosuccinate + NADPH + H+ (R01899, EC 1.1.1.42). Catalysed by isocitrate dehydrogenase: FM037_12035. Then: Oxalosuccinate <=> 2-Oxoglutarate + CO2 (R00268, EC 1.1.1.42). Catalysed by isocitrate dehydrogenase: FM037_12035. Alternatively: Isocitrate + NADP+ <=> 2-Oxoglutarate + CO2 + NADPH + H+ (R00267, EC 1.1.1.42). Catalysed by isocitrate dehydrogenase: FM037_12035. Alternatively: Isocitrate + NAD+ <=> 2-Oxoglutarate + CO2 + NADH + H+ (R00709, EC 1.1.1.41). Catalysed by isocitrate dehydrogenase (NAD+): FM037_20665.

## Ornithine biosynthesis, glutamate => ornithine (module M00028, complete in this genome)
1) L-Glutamate => N-Acetyl-L-glutamate. Acetyl-CoA + L-Glutamate <=> CoA + N-Acetyl-L-glutamate (R00259, EC 2.3.1.1). Catalysed by amino-acid N-acetyltransferase: FM037_26290.
2) N-Acetyl-L-glutamate => N-Acetyl-L-glutamate 5-phosphate. ATP + N-Acetyl-L-glutamate <=> ADP + N-Acetyl-L-glutamate 5-phosphate (R02649, EC 2.7.2.8). Catalysed by acetylglutamate kinase: argB (FM037_01530).
3) N-Acetyl-L-glutamate 5-phosphate => N-Acetyl-L-glutamate 5-semialdehyde. N-Acetyl-L-glutamate 5-semialdehyde + Orthophosphate + NADP+ <=> N-Acetyl-L-glutamate 5-phosphate + NADPH + H+ (R03443, EC 1.2.1.38). Catalysed by N-acetyl-gamma-glutamyl-phosphate reductase: argC (FM037_01525).
4) N-Acetyl-L-glutamate 5-semialdehyde => N-Acetylornithine. N-Acetylornithine + 2-Oxoglutarate <=> N-Acetyl-L-glutamate 5-semialdehyde + L-Glutamate (R02283, EC 2.6.1.11). Catalysed by acetylornithine/N-succinyldiaminopimelate aminotransferase: FM037_03730.
5) N-Acetylornithine => L-Ornithine. N-Acetylornithine + H2O <=> Acetate + L-Ornithine (R00669, EC 3.5.1.16). Catalysed by acetylornithine deacetylase: argE (FM037_01520).

## Leucine biosynthesis, 2-oxoisovalerate => 2-oxoisocaproate (module M00432, complete in this genome)
1) 3-Methyl-2-oxobutanoic acid + Acetyl-CoA => alpha-Isopropylmalate. alpha-Isopropylmalate + CoA <=> Acetyl-CoA + 3-Methyl-2-oxobutanoic acid + H2O (R01213, EC 2.3.3.13). Catalysed by 2-isopropylmalate synthase: leuA (FM037_26240).
2) alpha-Isopropylmalate => (2R,3S)-3-Isopropylmalate. alpha-Isopropylmalate <=> 2-Isopropylmaleate + H2O (R03968, EC 4.2.1.33). Catalysed by 3-isopropylmalate/(R)-2-methylmalate dehydratase large subunit: leuC (FM037_26230); 3-isopropylmalate/(R)-2-methylmalate dehydratase small subunit: leuD (FM037_26225). Then: (2R,3S)-3-Isopropylmalate <=> 2-Isopropylmaleate + H2O (R04001, EC 4.2.1.33). Catalysed by 3-isopropylmalate/(R)-2-methylmalate dehydratase large subunit: leuC; 3-isopropylmalate/(R)-2-methylmalate dehydratase small subunit: leuD.
3) (2R,3S)-3-Isopropylmalate => 4-Methyl-2-oxopentanoate. (2R,3S)-3-Isopropylmalate + NAD+ <=> (2S)-2-Isopropyl-3-oxosuccinate + NADH + H+ (R04426, EC 1.1.1.85). Catalysed by 3-isopropylmalate dehydrogenase: leuB (FM037_26235). Then: 4-Methyl-2-oxopentanoate + CO2 <=> (2S)-2-Isopropyl-3-oxosuccinate (R01652). Non-enzymatic.

## Pyruvate oxidation, pyruvate => acetyl-CoA (module M00307, complete in this genome)
1) Pyruvate + Thiamin diphosphate => 2-(alpha-Hydroxyethyl)thiamine diphosphate. Pyruvate + Thiamin diphosphate <=> 2-(alpha-Hydroxyethyl)thiamine diphosphate + CO2 (R00014, EC 1.2.4.1, 2.2.1.6). Catalysed by pyruvate dehydrogenase E1 component: aceE (FM037_01740); acetolactate synthase I/II/III large subunit: FM037_16955; acetolactate synthase I/III small subunit: ilvN; acetolactate synthase II small subunit: ilvM.
2) 2-(alpha-Hydroxyethyl)thiamine diphosphate + Enzyme N6-(lipoyl)lysine <=> [Dihydrolipoyllysine-residue acetyltransferase] S-acetyldihydrolipoyllysine + Thiamin diphosphate (R03270, EC 1.2.4.1). Catalysed by pyruvate dehydrogenase E1 component: aceE.
3) [Dihydrolipoyllysine-residue acetyltransferase] S-acetyldihydrolipoyllysine => Acetyl-CoA + Enzyme N6-(dihydrolipoyl)lysine. Acetyl-CoA + Enzyme N6-(dihydrolipoyl)lysine <=> CoA + [Dihydrolipoyllysine-residue acetyltransferase] S-acetyldihydrolipoyllysine (R02569, EC 2.3.1.12). Catalysed by pyruvate dehydrogenase E2 component (dihydrolipoyllysine-residue acetyltransferase): aceF (FM037_01745).
- Alternative to steps 1-3: Pyruvate => Acetyl-CoA. Pyruvate + CoA + NAD+ <=> Acetyl-CoA + CO2 + NADH + H+ (R00209, EC 1.2.1.104). Catalysed by pyruvate dehydrogenase E1 component: aceE; dihydrolipoyl dehydrogenase: lpdA (FM037_01750); pyruvate dehydrogenase E2 component (dihydrolipoyllysine-residue acetyltransferase): aceF. Alternatively: 2 Reduced ferredoxin + Acetyl-CoA + CO2 + 2 H+ <=> 2 Oxidized ferredoxin + Pyruvate + CoA (R01196, EC 1.2.7.1). Catalysed by pyruvate-ferredoxin/flavodoxin oxidoreductase: nifJ (FM037_08575). Alternatively: Pyruvate + CoA + Oxidized flavodoxin <=> Acetyl-CoA + CO2 + Reduced flavodoxin (R10866, EC 1.2.8.1). Catalysed by pyruvate-ferredoxin/flavodoxin oxidoreductase: nifJ.
4) Enzyme N6-(dihydrolipoyl)lysine => Enzyme N6-(lipoyl)lysine. Enzyme N6-(dihydrolipoyl)lysine + NAD+ <=> Enzyme N6-(lipoyl)lysine + NADH + H+ (R07618, EC 1.8.1.4). Catalysed by dihydrolipoyl dehydrogenase: lpdA.

## Isoleucine biosynthesis, pyruvate => 2-oxobutanoate (module M00535, partly present)
1) Pyruvate => (R)-2-Methylmalate. Reaction R07399.
2) (R)-2-Methylmalate => 2-Methylmaleate. (R)-2-Methylmalate <=> 2-Methylmaleate + H2O (R03896, EC 4.2.1.35). Catalysed by 3-isopropylmalate/(R)-2-methylmalate dehydratase large subunit: leuC; 3-isopropylmalate/(R)-2-methylmalate dehydratase small subunit: leuD.
3) 2-Methylmaleate => D-erythro-3-Methylmalate. 2-Methylmaleate + H2O <=> D-erythro-3-Methylmalate (R03898, EC 4.2.1.35). Catalysed by 3-isopropylmalate/(R)-2-methylmalate dehydratase large subunit: leuC; 3-isopropylmalate/(R)-2-methylmalate dehydratase small subunit: leuD.
4) D-erythro-3-Methylmalate => 2-Oxobutanoate. 2-Oxobutanoate + CO2 + NADH + H+ <=> D-erythro-3-Methylmalate + NAD+ (R00994, EC 1.1.1.85). Catalysed by 3-isopropylmalate dehydrogenase: leuB.

## Further reactions
- 4-Phospho-L-aspartate => L-Aspartate 4-semialdehyde. L-Aspartate 4-semialdehyde + Orthophosphate + NADP+ <=> 4-Phospho-L-aspartate + NADPH + H+ (R02291, EC 1.2.1.11). Catalysed by aspartate-semialdehyde dehydrogenase: FM037_18425.
- 2-Oxoglutarate <=> L-Glutamate. L-Alanine + 2-Oxoglutarate <=> Pyruvate + L-Glutamate (R00258, EC 2.6.1.2). Catalysed by alanine-synthesizing transaminase: FM037_13070.
- Links 2-Oxoglutarate + L-Phenylalanine and L-Glutamate + Phenylpyruvate. L-Phenylalanine + 2-Oxoglutarate <=> Phenylpyruvate + L-Glutamate (R00694, EC 2.6.1.1). Catalysed by aspartate aminotransferase: FM037_13725.
- Links 2-Oxoglutarate + L-Tyrosine and L-Glutamate + 3-(4-Hydroxyphenyl)pyruvate. L-Tyrosine + 2-Oxoglutarate <=> 3-(4-Hydroxyphenyl)pyruvate + L-Glutamate (R00734, EC 2.6.1.1). Catalysed by aspartate aminotransferase: FM037_13725.
- 2-Oxoglutarate => Succinyl-CoA. 2-Oxoglutarate + CoA + NAD+ <=> Succinyl-CoA + CO2 + NADH + H+ (R08549, EC 1.2.1.105). Catalysed by 2-oxoglutarate dehydrogenase E1 component: sucA (FM037_17785); dihydrolipoyl dehydrogenase: lpdA; 2-oxoglutarate dehydrogenase E2 component (dihydrolipoamide succinyltransferase): odhB (FM037_17780).
- 2-Oxoadipate => Glutaryl-CoA. 2-Oxoadipate + CoA + NAD+ <=> Glutaryl-CoA + CO2 + NADH + H+ (R01933, EC 1.2.1.-). Catalysed by dihydrolipoyl dehydrogenase: lpdA; 2-oxoglutarate dehydrogenase E2 component (dihydrolipoamide succinyltransferase): odhB.
- 3-Methyl-2-oxobutanoic acid => 2-Methylpropanoyl-CoA. 3-Methyl-2-oxobutanoic acid + CoA + NAD+ <=> 2-Methylpropanoyl-CoA + CO2 + NADH + H+ (R01210, EC 1.2.1.25). Catalysed by 2-oxoisovalerate dehydrogenase E1 component subunit alpha: FM037_13125; 2-oxoisovalerate dehydrogenase E1 component subunit beta: FM037_13130; dihydrolipoyl dehydrogenase: lpdA; 2-oxoisovalerate dehydrogenase E2 component (dihydrolipoyl transacylase): FM037_13135; 2-oxoisovalerate dehydrogenase E1 component: FM037_22870.
- 2-Oxobutanoate <=> (S)-2-Aminobutanoate. (S)-2-Aminobutanoate + 2-Oxoglutarate <=> 2-Oxobutanoate + L-Glutamate (R10991, EC 2.6.1.42). Catalysed by branched-chain amino acid aminotransferase: FM037_25325, FM037_25900.
- (S)-3-Methyl-2-oxopentanoic acid => (S)-2-Methylbutanoyl-CoA. (S)-3-Methyl-2-oxopentanoic acid + CoA + NAD+ <=> (S)-2-Methylbutanoyl-CoA + CO2 + NADH + H+ (R03171, EC 1.2.1.25). Catalysed by 2-oxoisovalerate dehydrogenase E1 component subunit alpha: FM037_13125; 2-oxoisovalerate dehydrogenase E1 component subunit beta: FM037_13130; dihydrolipoyl dehydrogenase: lpdA; 2-oxoisovalerate dehydrogenase E2 component (dihydrolipoyl transacylase): FM037_13135; 2-oxoisovalerate dehydrogenase E1 component: FM037_22870.
- Oxaloacetate <=> L-Aspartate. L-Aspartate + 2-Oxoglutarate <=> Oxaloacetate + L-Glutamate (R00355, EC 2.6.1.1). Catalysed by aspartate aminotransferase: FM037_13725.
- alpha-Isopropylmalate => (2R,3S)-3-Isopropylmalate. (2R,3S)-3-Isopropylmalate <=> alpha-Isopropylmalate (R10170, EC 4.2.1.33). Catalysed by 3-isopropylmalate/(R)-2-methylmalate dehydratase large subunit: leuC; 3-isopropylmalate/(R)-2-methylmalate dehydratase small subunit: leuD.
- (2R,3S)-3-Isopropylmalate => 4-Methyl-2-oxopentanoate. (2R,3S)-3-Isopropylmalate + NAD+ <=> 4-Methyl-2-oxopentanoate + CO2 + NADH + H+ (R10052, EC 1.1.1.85). Catalysed by 3-isopropylmalate dehydrogenase: leuB.
- 4-Methyl-2-oxopentanoate <=> L-Leucine. L-Leucine + 2-Oxoglutarate <=> 4-Methyl-2-oxopentanoate + L-Glutamate (R01090, EC 2.6.1.42). Catalysed by branched-chain amino acid aminotransferase: FM037_25325, FM037_25900.
- 4-Methyl-2-oxopentanoate => 3-Methylbutanoyl-CoA. 4-Methyl-2-oxopentanoate + CoA + NAD+ <=> 3-Methylbutanoyl-CoA + CO2 + NADH + H+ (R01651, EC 1.2.1.25). Catalysed by 2-oxoisovalerate dehydrogenase E1 component subunit alpha: FM037_13125; 2-oxoisovalerate dehydrogenase E1 component subunit beta: FM037_13130; dihydrolipoyl dehydrogenase: lpdA; 2-oxoisovalerate dehydrogenase E2 component (dihydrolipoyl transacylase): FM037_13135; 2-oxoisovalerate dehydrogenase E1 component: FM037_22870.
- L-Alanine <=> Pyruvate. L-Alanine + Glyoxylate <=> Pyruvate + Glycine (R00369, EC 2.6.1.44). Catalysed by alanine-glyoxylate transaminase / serine-glyoxylate transaminase / serine-pyruvate transaminase: FM037_15075, FM037_25310.
- 2-(2'-Methylthio)ethylmalic acid <=> 3-(2'-Methylthio)ethylmalic acid (R08620, EC 4.2.1.170). Catalysed by 3-isopropylmalate/(R)-2-methylmalate dehydratase large subunit: leuC.
- Links 2-Oxo-5-methylthiopentanoic acid and Homomethionine. 2-Oxo-5-methylthiopentanoic acid + L-Amino acid <=> Homomethionine + 2-Oxo acid (R08622, EC 2.6.1.-). Catalysed by branched-chain amino acid aminotransferase: FM037_25325, FM037_25900.
- 2-(3'-Methylthio)propylmalic acid <=> 3-(3'-Methylthio)propylmalic acid (R08624, EC 4.2.1.170). Catalysed by 3-isopropylmalate/(R)-2-methylmalate dehydratase large subunit: leuC.
- Links 2-Oxo-6-methylthiohexanoic acid and Dihomomethionine. 2-Oxo-6-methylthiohexanoic acid + L-Amino acid <=> Dihomomethionine + 2-Oxo acid (R08626, EC 2.6.1.-). Catalysed by branched-chain amino acid aminotransferase: FM037_25325, FM037_25900.
- 2-(4'-Methylthio)butylmalic acid <=> 3-(4'-Methylthio)butylmalic acid (R08628, EC 4.2.1.170). Catalysed by 3-isopropylmalate/(R)-2-methylmalate dehydratase large subunit: leuC.
- 2-(5'-Methylthio)pentylmalic acid <=> 3-(5'-Methylthio)pentylmalic acid (R08634, EC 4.2.1.170). Catalysed by 3-isopropylmalate/(R)-2-methylmalate dehydratase large subunit: leuC.
- 2-(6'-Methylthio)hexylmalic acid <=> 3-(6'-Methylthio)hexylmalic acid (R08641, EC 4.2.1.170). Catalysed by 3-isopropylmalate/(R)-2-methylmalate dehydratase large subunit: leuC.
- 2-(7'-Methylthio)heptylmalic acid <=> 3-(7'-Methylthio)heptylmalic acid (R08645, EC 4.2.1.170). Catalysed by 3-isopropylmalate/(R)-2-methylmalate dehydratase large subunit: leuC.

## Modules complete in this genome
- Valine/isoleucine biosynthesis, pyruvate => valine / 2-oxobutanoate => isoleucine (M00019)
- Ornithine biosynthesis, glutamate => ornithine (M00028)
- Citrate cycle, first carbon oxidation, oxaloacetate => 2-oxoglutarate (M00010)
- Citrate cycle, second carbon oxidation, 2-oxoglutarate => oxaloacetate (M00011)
- Leucine biosynthesis, 2-oxoisovalerate => 2-oxoisocaproate (M00432)
- Pyruvate oxidation, pyruvate => acetyl-CoA (M00307)
